AGORA2 Escherichia coli KTE86: Methionine and cysteine metabolism
Organism: Escherichia coli KTE86
30 reactions and 43 genes.

reaction | equation | compartment | EC | gene rule | PMID
homoserine O-succinyltransferase | L-homoserine + Succinyl-CoA => CoA + O-Succinyl-L-homoserine | cytosol | 2.3.1.46 | 1182691.3.4628.peg | -
O-succinylhomoserine lyase reversible | L-cysteine + O-Succinyl-L-homoserine <=> L-cystathionine + H+ + Succinate | cytosol | 4.2.99.9 | WP_000197201.1 or A1W5_RS00185 | -
cystathionine b-lyase | L-cystathionine + H2O => L-homocysteine + Ammonium + Pyruvate | cytosol | 4.4.1.8 | 1182691.3.3580_18.peg | -
Adenosylhomocysteinase | S-Adenosyl-L-homocysteine + H2O <=> Adenosine + L-homocysteine | cytosol | 3.3.1.1 | WP_000997102.1 or A1W5_RS00725 | -
Cystathionine Beta-Synthase | L-homocysteine + L-serine => L-cystathionine + H2O | cytosol | 4.2.1.22 | 1182691.3.2810_5.peg or 1182691.3.2817_5.peg | -
Methionine Synthase | 5-Methyltetrahydrofolate + L-homocysteine => H+ + L-methionine + 5,6,7,8-Tetrahydrofolate | cytosol | 2.1.1.13 | 1182691.3.4635.peg | -
Methionine Adenosyltransferase | ATP + H2O + L-methionine => S-Adenosyl-L-methionine + phosphate + Diphosphate | cytosol | 2.5.1.6 | A1W5_RS05835 | -
Methyltransferase | 5 Methyltetrahydropteroyltri L glutamate + S-Adenosyl-L-homocysteine + H+ <=> S-Adenosyl-L-methionine + Tetrahydropteroyltri L glutamate | cytosol | 2.1.1.- | A1W5_RS00790 | -
S-adenosyl-L-methionine:(S)-coclaurine-N-methyltransferase | S-Adenosyl-L-methionine + (S)-Coclaurine <=> S-Adenosyl-L-homocysteine + H+ + (S)-N-Methylcoclaurine | cytosol | - | WP_001286543.1 or A1W5_RS13045 | -
S-adenosylhomocysteine nucleosidase reversible | S-Adenosyl-L-homocysteine + H2O <=> Adenine + S-Ribosyl-L-homocysteine | cytosol | 3.2.2.9 | A1W5_RS21890 and A1W5_RS21890 | -
S-ribosylhomocysteine cleavage enzyme | S-Ribosyl-L-homocysteine => 4,5-dihydroxy-2,3-pentanedione + L-homocysteine | cytosol | 4.4.1.21 | WP_001130208.1 or A1W5_RS07125 | -
5 methyltetrahydropteroyltriglutamate homocysteine S methyltransferase | 5 Methyltetrahydropteroyltri L glutamate + L-homocysteine => L-methionine + Tetrahydropteroyltri L glutamate | cytosol | 2.1.1.14 | 1182691.3.4423_18.peg | -
methionine g lyase | H2O + L-methionine => 2-Oxobutanoate + Methanethiol + Ammonium | cytosol | 4.4.1.11 | A1W5_RS11180 | -
O-succinylhomoserine lyase (elimination), reversible | H2O + O-Succinyl-L-homoserine <=> 2-Oxobutanoate + H+ + Ammonium + Succinate | cytosol | 4.2.99.9 | WP_000197201.1 or A1W5_RS00185 | -
L-methionine methanethiol-lyase | L-methionine <=> 2-Aminobut-2-enoate + Methanethiol | cytosol | - | A1W5_RS11180 | -
L-methionine-S-oxide reductase, reversible | L-Methionine Sulfoxide + Reduced thioredoxin <=> H2O + L-methionine + Oxidized thioredoxin | cytosol | 1.8.4.13, 1.8.4.14 | A1W5_RS16040 | -
cysteine synthase (Thiosulfate) | O-Acetyl-L-serine + Reduced thioredoxin + thiosulfate(2-) <=> Acetate + L-cysteine + H+ + Sulfite + Oxidized thioredoxin | cytosol | 2.5.1.47 | A1W5_RS08425 | -
Cysteine Desulfhydrase | L-cysteine + H2O => Hydrogen sulfide + Ammonium + Pyruvate | cytosol | 4.4.1.1 | A1W5_RS04885 or WP_001314161.1 | -
cysteine synthase | O-Acetyl-L-serine + Hydrogen sulfide => Acetate + L-cysteine + H+ | cytosol | 2.5.1.47 | 1182691.3.2810_5.peg or 1182691.3.2817_5.peg | -
Cysteine Transaminase | 2-Oxoglutarate + L-cysteine <=> L-glutamate + 3-mercaptopyruvate | cytosol | 2.6.1.1, 2.6.1.3 | WP_000612049.1 | -
2-keto-4-methylthiobutyrate transamination | 2-keto-4-methylthiobutyrate + L-glutamate => 2-Oxoglutarate + L-methionine | cytosol | 2.6.1.5, 2.6.1.57 | A1W5_RS19490 | -
3-Mercaptopyruvate:Cyanide Sulfurtransferase | 3-mercaptopyruvate + Sulfite => Pyruvate + thiosulfate(2-) | cytosol | 2.8.1.2 | A1W5_RS18750 or WP_000951218.1 | -
3-sulfolactate bisulfite-lyase | 3-Sulfolactate <=> H+ + Pyruvate + Sulfite | cytosol | - | A1W5_RS12445 or WP_001237802.1 | -
3-Mercaptolactate:NAD+ Oxidoreductase | 3-Mercaptolactate + NAD+ <=> H+ + 3-mercaptopyruvate + NADH | cytosol | 1.1.1.27 | A1W5_RS05575 or A1W5_RS01910 | -
3-Mercaptopyruvate Sulfurtransferase | hydrogen cyanide + 3-mercaptopyruvate => H+ + Pyruvate + thiocyanate | cytosol | 2.8.1.2 | A1W5_RS18750 or WP_000951218.1 | -
O-Acetyl-L-homoserine succinate-lyase (adding cysteine) | O-Acetyl-L-homoserine + L-cysteine => Acetate + L-cystathionine + H+ | cytosol | 2.5.1.48 | 1182691.3.4554.peg | -
S-adenosyl-L-methionine:S-adenosyl-L-methionine 3-amino-3-carboxypropyltransferase | 3 S-Adenosyl-L-methionine <=> 3 5-Methylthioadenosine + 4 H+ + Nicotianamine | cytosol | - | A1W5_RS08425 | -
RE3009C | Phosphoadenosine phosphosulfate + Reduced thioredoxin => 2 H+ + adenosine 3,5-bismonophosphate(4-) + Sulfite + Oxidized thioredoxin | cytosol | - | (unknown gene and (A1W5_RS26540 or A1W5_RS06780)) or (WP_000526507.1 or WP_000213028.1 or WP_001560868.1) | -
Serine acetyltransferase (EC 2.3.1.30) | Acetyl-CoA + L-serine => O-Acetyl-L-serine + CoA | cytosol | 2.3.1.30 | 1182691.3.4206_1.peg or 1182691.3.546_4.peg | -
L-Serine Ammonia-Lyase Ec:4.3.1.17 | L-serine => Ammonium + Pyruvate | cytosol | 4.3.1.17 | WP_000624295.1 or WP_000622122.1 or ((A1W5_RS04330 or A1W5_RS11680 or A1W5_RS06585) and (A1W5_RS06585 or A1W5_RS04330 or A1W5_RS11680)) | -